149 (SBRG/bigg_models): Cofactor and Prosthetic Group Biosynthesis (part 1 of 2)
Organism: an organism or community that the file does not name
228 reactions and 180 genes.

1. Acyl-carrier protein synthase (ACPS1), EC 2.7.8.7
   apoprotein + CoA -> Adenosine 3',5'-bisphosphate + acyl carrier protein + H+  (cytosol)
   Genes: ECSP_4449 or ECSP_3508

2. 4-amino-4-deoxychorismate synthase (ADCS), EC 2.6.1.85
   chorismate + L-Glutamine -> L-Glutamate + 4-amino-4-deoxychorismate  (cytosol)
   Genes: ECSP_4318 and ECSP_2385

3. 4-aminobenzoate synthase (ADCL), EC 4.1.3.38
   4-amino-4-deoxychorismate -> H+ + Pyruvate + 4-Aminobenzoate  (cytosol)
   Genes: ECSP_1397

4. Dihydropteroate synthase (DHPS2), EC 2.5.1.15
   4-Aminobenzoate + 6-hydroxymethyl-dihydropterin pyrophosphate -> Dihydropteroate + Diphosphate  (cytosol)
   Genes: ECSP_4152

5. Dihydrofolate synthase (DHFS), EC 6.3.2.12, 6.3.2.17
   L-Glutamate + Dihydropteroate + ATP -> 7,8-Dihydrofolate + H+ + ADP + Phosphate  (cytosol)
   Genes: ECSP_3190

6. Dihydrofolate reductase (DHFR), EC 1.5.1.3
   7,8-Dihydrofolate + NADPH + H+ <-> 5,6,7,8-Tetrahydrofolate + NADP+  (cytosol)
   Genes: ECSP_2170 or ECSP_0051

7. 1-deoxy-D-xylulose 5-phosphate synthase (DXPS), EC 2.2.1.7
   Pyruvate + Glyceraldehyde 3-phosphate + H+ -> 1-deoxy-D-xylulose 5-phosphate + CO2  (cytosol)
   Genes: ECSP_0488

8. 1-deoxy-D-xylulose reductoisomerase (DXPRIi), EC 1.1.1.267
   H+ + 1-deoxy-D-xylulose 5-phosphate + NADPH -> 2-C-methyl-D-erythritol 4-phosphate + NADP+  (cytosol)
   Genes: ECSP_0172

9. 2-C-methyl-D-erythritol 4-phosphate cytidylyltransferase (MEPCT), EC 2.7.7.60
   2-C-methyl-D-erythritol 4-phosphate + H+ + CTP -> Diphosphate + 4-(cytidine 5'-diphospho)-2-C-methyl-D-erythritol  (cytosol)
   Genes: ECSP_3695

10. 4-(cytidine 5'-diphospho)-2-C-methyl-D-erythritol kinase (CDPMEK), EC 2.7.1.148
   4-(cytidine 5'-diphospho)-2-C-methyl-D-erythritol + ATP -> 2-phospho-4-(cytidine 5'-diphospho)-2-C-methyl-D-erythritol + ADP + H+  (cytosol)
   Genes: ECSP_1598

11. 2-C-methyl-D-erythritol 2,4-cyclodiphosphate synthase (MECDPS), EC 4.6.1.12
   2-phospho-4-(cytidine 5'-diphospho)-2-C-methyl-D-erythritol -> CMP + 2-C-methyl-D-erythritol 2,4-cyclodiphosphate  (cytosol)
   Genes: ECSP_3694

12. 2C-methyl-D-erythritol 2,4 cyclodiphosphate dehydratase (MECDPDH5)
   2 Flavodoxin reduced + 2-C-methyl-D-erythritol 2,4-cyclodiphosphate + H+ -> H2O + 2 flavodoxin semi oxidized + 1-hydroxy-2-methyl-2-(E)-butenyl 4-diphosphate  (cytosol)
   Genes: (ECSP_3863 and ECSP_3455) or (ECSP_0732 and ECSP_3455)

13. 1-hydroxy-2-methyl-2-(E)-butenyl 4-diphosphate reductase (dmpp) (DMPPS), EC 1.17.1.2
   NADH + 1-hydroxy-2-methyl-2-(E)-butenyl 4-diphosphate + H+ -> H2O + Dimethylallyl diphosphate + NAD+  (cytosol)
   Genes: ECSP_0030

14. Dimethylallyltranstransferase (DMATT), EC 2.5.1.1
   Dimethylallyl diphosphate + Isopentenyl diphosphate -> Diphosphate + Geranyl diphosphate  (cytosol)
   Genes: ECSP_0489

15. Geranyltranstransferase (GRTT), EC 2.5.1.10
   Isopentenyl diphosphate + Geranyl diphosphate -> Diphosphate + Farnesyl diphosphate  (cytosol)
   Genes: ECSP_0489

16. Heme O synthase (HEMEOS), EC 2.5.1.-
   H2O + Farnesyl diphosphate + Protoheme -> Diphosphate + Heme O  (cytosol)
   Genes: ECSP_0496

17. Octaprenyl pyrophosphate synthase (OCTDPS), EC 2.5.1.90
   5 Isopentenyl diphosphate + Farnesyl diphosphate -> all-trans-Octaprenyl diphosphate + 5 Diphosphate  (cytosol)
   Genes: ECSP_4162

18. 1,4-dihydroxy-2-naphthoate octaprenyltransferase (DHNAOT4), EC 2.5.1.74
   1,4-Dihydroxy-2-naphthoate + all-trans-Octaprenyl diphosphate + H+ -> CO2 + Diphosphate + 2-Demethylmenaquinol 8  (cytosol)
   Genes: ECSP_4995

19. S-adenosylmethione:2-demthylmenaquinole methyltransferase (menaquinone 8) (AMMQLT8), EC 2.1.1.163
   S-Adenosyl-L-methionine + 2-Demethylmenaquinol 8 -> Menaquinol 8 + H+ + S-Adenosyl-L-homocysteine  (cytosol)
   Genes: ECSP_4888

20. Hydroxybenzoate octaprenyltransferase (HBZOPT), EC 2.5.1.39
   4-Hydroxybenzoate + all-trans-Octaprenyl diphosphate -> Diphosphate + 3-Octaprenyl-4-hydroxybenzoate  (cytosol)
   Genes: ECSP_5118

21. Octaprenyl-hydroxybenzoate decarboxylase (OPHBDC), EC 4.1.1.98
   3-Octaprenyl-4-hydroxybenzoate + H+ -> CO2 + 2-Octaprenylphenol  (cytosol)
   Genes: ECSP_4896 and ECSP_3186

22. 2-Octaprenylphenol hydroxylase (OPHHX)
   0.5 O2 + 2-Octaprenylphenol -> 2-Octaprenyl-6-hydroxyphenol  (cytosol)
   Genes: ECSP_4890

23. 2-octaprenyl-6-hydroxyphenol methylase (OHPHM), EC 2.1.1.222
   2-Octaprenyl-6-hydroxyphenol + S-Adenosyl-L-methionine -> H+ + S-Adenosyl-L-homocysteine + 2-Octaprenyl-6-methoxyphenol  (cytosol)
   Genes: ECSP_3105

24. 2-octaprenyl-6-methoxyphenol hydroxylase (OMPHHX)
   2-Octaprenyl-6-methoxyphenol + 0.5 O2 -> 2-Octaprenyl-6-methoxy-1,4-benzoquinol  (cytosol)
   Genes: ECSP_3874

25. 2-Octaprenyl-6-methoxy-benzoquinol methylase (OMBZLM), EC 2.1.1.201
   S-Adenosyl-L-methionine + 2-Octaprenyl-6-methoxy-1,4-benzoquinol -> H+ + 2-Octaprenyl-3-methyl-6-methoxy- 1,4-benzoquinol + S-Adenosyl-L-homocysteine  (cytosol)
   Genes: ECSP_4888

26. 2-Octaprenyl-3-methyl-6-methoxy-1,4-benzoquinol hydroxylase (OMMBLHX)
   0.5 O2 + 2-Octaprenyl-3-methyl-6-methoxy- 1,4-benzoquinol -> 2-Octaprenyl-3-methyl-5-hydroxy-6-methoxy-1,4-benzoquinol  (cytosol)
   Genes: ECSP_0713

27. 3-Dimethylubiquinonol 3-methyltransferase (DMQMT), EC 2.1.1.64
   S-Adenosyl-L-methionine + 2-Octaprenyl-3-methyl-5-hydroxy-6-methoxy-1,4-benzoquinol -> Ubiquinol-8 + H+ + S-Adenosyl-L-homocysteine  (cytosol)
   Genes: ECSP_3105

28. 2-Octaprenyl-3-methyl-6-methoxy-1,4-benzoquinol hydroxylase (anaerobic) (OMMBLHX3)
   3 H2O + 2-Octaprenyl-3-methyl-6-methoxy- 1,4-benzoquinol + 2 ATP + NAD+ -> 2 ADP + NADH + 2-Octaprenyl-3-methyl-5-hydroxy-6-methoxy-1,4-benzoquinol + 2 Phosphate + 3 H+  (cytosol)

29. 2-octaprenyl-6-methoxyphenol hydroxylase (anaerobic) (OMPHHX3)
   2 ATP + 2-Octaprenyl-6-methoxyphenol + NAD+ + 3 H2O -> 3 H+ + NADH + 2-Octaprenyl-6-methoxy-1,4-benzoquinol + 2 ADP + 2 Phosphate  (cytosol)

30. 2-Octaprenylphenol hydroxylase (anaerobic) (OPHHX3)
   2 ATP + NAD+ + 3 H2O + 2-Octaprenylphenol -> 3 H+ + 2-Octaprenyl-6-hydroxyphenol + NADH + 2 ADP + 2 Phosphate  (cytosol)

31. Undecaprenyl diphosphate synthase (UDCPDPS), EC 2.5.1, 2.5.1.31, 2.5.1.
   8 Isopentenyl diphosphate + Farnesyl diphosphate -> Undecaprenyl diphosphate + 8 Diphosphate  (cytosol)
   Genes: ECSP_0173

32. Isopentenyl-diphosphate D-isomerase (IPDDI), EC 5.3.3.2
   Isopentenyl diphosphate <-> Dimethylallyl diphosphate  (cytosol)
   Genes: ECSP_3858

33. 1-hydroxy-2-methyl-2-(E)-butenyl 4-diphosphate reductase (ipdp) (IPDPS), EC 1.17.1.2
   NADH + 1-hydroxy-2-methyl-2-(E)-butenyl 4-diphosphate + H+ -> H2O + Isopentenyl diphosphate + NAD+  (cytosol)
   Genes: ECSP_0030

34. 2C-methyl-D-erythritol 2,4 cyclodiphosphate dehydratase (MECDPDH2)
   2-C-methyl-D-erythritol 2,4-cyclodiphosphate + NADH -> H2O + 1-hydroxy-2-methyl-2-(E)-butenyl 4-diphosphate + NAD+  (cytosol)
   Genes: ECSP_3455

35. Pyridoxine 5'-phosphate synthase (PDX5PS)
   O-Phospho-4-hydroxy-L-threonine + 1-deoxy-D-xylulose 5-phosphate + NAD+ -> H+ + NADH + 2 H2O + CO2 + Pyridoxine 5'-phosphate + Phosphate  (cytosol)
   Genes: ECSP_0057 and ECSP_3509

36. Pyridoxine 5'-phosphate oxidase (anaerboic (PDX5PO2)
   Pyridoxine 5'-phosphate + NAD+ -> Pyridoxal 5'-phosphate + NADH + H+  (cytosol)

37. D-alanine transaminase (ALATA_D2)
   D-Alanine + Pyridoxal 5'-phosphate -> Pyridoxamine 5'-phosphate + Pyruvate  (cytosol)
   Genes: ECSP_3495 or ECSP_0975

38. Hypothetical enyme (HYPOE), EC 3.1.3.74
   H2O + Pyridoxamine 5'-phosphate -> Pyridoxamine + Phosphate  (cytosol)

39. Pyridoxamine kinase (PYDAMK), EC 2.7.1.35
   ATP + Pyridoxamine -> H+ + ADP + Pyridoxamine 5'-phosphate  (cytosol)
   Genes: ECSP_3366

40. Pyridoxamine 5'-phosphate oxidase (PYAM5PO), EC 1.4.3.5
   H2O + O2 + Pyridoxamine 5'-phosphate -> Hydrogen peroxide + Pyridoxal 5'-phosphate + Ammonium  (cytosol)
   Genes: ECSP_2203

41. Alanine transaminase (ALATA_L2)
   Pyridoxal 5'-phosphate + L-Alanine -> Pyridoxamine 5'-phosphate + Pyruvate  (cytosol)
   Genes: ECSP_0975 or ECSP_3495

42. Pyridoxal 5-phosphate phosphatase (PYDXPP), EC 3.1.3.74
   H2O + Pyridoxal 5'-phosphate -> Pyridoxal + Phosphate  (cytosol)
   Genes: ECSP_0514 or ECSP_4881 or ECSP_0819

43. Pyridoxal kinase (PYDXK), EC 2.7.1.35
   ATP + Pyridoxal -> H+ + Pyridoxal 5'-phosphate + ADP  (cytosol)
   Genes: ECSP_2201 or ECSP_3366

44. Pyridoxine 5'-phosphate oxidase (PDX5POi), EC 1.4.3.5
   Pyridoxine 5'-phosphate + O2 -> Hydrogen peroxide + Pyridoxal 5'-phosphate  (cytosol)
   Genes: ECSP_2203

45. Pyridoxine 5-phosphate phosphatase (PDXPP), EC 3.1.3.74
   H2O + Pyridoxine 5'-phosphate -> Pyridoxine + Phosphate  (cytosol)
   Genes: ECSP_0819

46. Pyridoxine kinase (PYDXNK), EC 2.7.1.35
   Pyridoxine + ATP -> H+ + Pyridoxine 5'-phosphate + ADP  (cytosol)
   Genes: ECSP_3366

47. Thiazole phosphate synthesis (THZPSN3)
   ATP + dehydroglycine + IscS with bound sulfur + NADPH + 1-deoxy-D-xylulose 5-phosphate + H+ -> 4-Methyl-5-(2-phosphoethyl)-thiazole + CO2 + 2 H2O + AMP + IscS sulfur acceptor protein + NADP+ + Diphosphate  (cytosol)
   Genes: ECSP_3474 and ECSP_5062 and ECSP_5060 and ECSP_0491 and thiS

48. Thiamine-phosphate diphosphorylase (TMPPP), EC 2.5.1.3
   4-Methyl-5-(2-phosphoethyl)-thiazole + 2-Methyl-4-amino-5-hydroxymethylpyrimidine diphosphate + H+ -> Diphosphate + Thiamin monophosphate  (cytosol)
   Genes: ECSP_5063

49. Thiamine-phosphate kinase (TMPK), EC 2.7.4.16
   ATP + Thiamin monophosphate -> Thiamine diphosphate + ADP  (cytosol)
   Genes: ECSP_0484

50. Thiamin pyrophosphatase (TDP), EC 3.6.1, 3.6.1.-, 3.6.1.15
   H2O + Thiamine diphosphate -> H+ + Thiamin monophosphate + Phosphate  (cytosol)
   Genes: ECSP_1514

51. ThDP adenylyl transferase (ThDPAT), EC 2.7.7
   H+ + ADP + Thiamine diphosphate -> adenosine thiamine triphosphate + Phosphate  (cytosol)

52. ISC Cysteine desulfuration (ICYSDS)
   L-Cysteine + IscS sulfur acceptor protein -> L-Alanine + IscS with bound sulfur  (cytosol)
   Genes: ECSP_3474

53. 8-amino-7-oxononanoate synthase (AOXSr2), EC 2.3.1.47
   Pimeloyl-[acyl-carrier protein] + L-Alanine -> CO2 + 8-Amino-7-oxononanoate + acyl carrier protein  (cytosol)
   Genes: ECSP_0872

54. Adenosylmethionine-8-amino-7-oxononanoate transaminase (AMAOTr), EC 2.6.1.62
   S-Adenosyl-L-methionine + 8-Amino-7-oxononanoate <-> S-Adenosyl-4-methylthio-2-oxobutanoate + 7,8-Diaminononanoate  (cytosol)
   Genes: ECSP_0870

55. Dethiobiotin synthase (DBTS), EC 6.3.3.3
   7,8-Diaminononanoate + ATP + CO2 -> 3 H+ + Dethiobiotin + Phosphate + ADP  (cytosol)
   Genes: ECSP_0874

56. Biotin synthase (BTS5)
   S-Adenosyl-L-methionine + [2Fe-2S] iron-sulfur cluster + Dethiobiotin -> H+ + 5'-Deoxyadenosine + L-Methionine + Biotin + [2Fe-1S] desulfurated iron-sulfur cluster  (cytosol)
   Genes: ECSP_0871

57. ISC [2Fe-2S] regeneration (I2FE2SR)
   IscS with bound sulfur + IscU scaffold protein + [2Fe-1S] desulfurated iron-sulfur cluster -> IscU with bound [2Fe-2S] cluster + IscS sulfur acceptor protein + 4 H+  (cytosol)
   Genes: ECSP_3474 and ECSP_3473

58. ISC [2Fe-2S] Synthesis II (I2FE2SS2)
   2 IscS with bound sulfur + IscU with bound [2Fe-2S] cluster + FADH2 + 2 Fe2+ -> 2 IscS sulfur acceptor protein + FAD + IscU with two bound [2Fe-2S] clusters + 6 H+  (cytosol)
   Genes: ECSP_4859 and ECSP_3474 and ECSP_3473

59. ISC [4Fe-4S] Reduction (I4FE4SR)
   FADH2 + IscU with two bound [2Fe-2S] clusters + 2 H+ -> FAD + IscU with bound [4Fe-4S] cluster  (cytosol)
   Genes: ECSP_3473

60. ISC [4Fe-4S] Transfer (I4FE4ST)
   4 H+ + IscU with bound [4Fe-4S] cluster -> IscU scaffold protein + [4Fe-4S] iron-sulfur cluster  (cytosol)
   Genes: ECSP_3472 and ECSP_3473

61. Iron-sulfur cluster damage (peroxide, spontaneous) (FESD1s)
   Hydrogen peroxide + 2 H+ + 2 [4Fe-4S] iron-sulfur cluster -> 2 H2O + 2 Fe3+ + 2 [3Fe-4S] damaged iron-sulfur cluster  (cytosol)
   Genes: none (spontaneous)

62. Iron-sulfur cluster repair (FESR)
   [3Fe-4S] damaged iron-sulfur cluster + Fe2+ -> [4Fe-4S] iron-sulfur cluster  (cytosol)
   Genes: ECSP_5311

63. Iron-sulfur cluster damage (nitrous oxide, spontaneous) (FESD2s)
   2 [4Fe-4S] iron-sulfur cluster + 2 Nitric oxide + 2 H+ -> Nitrous oxide + H2O + 2 Fe3+ + 2 [3Fe-4S] damaged iron-sulfur cluster  (cytosol)
   Genes: none (spontaneous)

64. Fe(III) reduction (FE3Ri)
   2 Fe3+ + FADH2 -> FAD + 2 Fe2+ + 2 H+  (cytosol)
   Genes: ECSP_4897

65. Ferrochelatase (FCLT), EC 4.99.1.1
   Protoporphyrin + Fe2+ -> 2 H+ + Protoheme  (cytosol)
   Genes: ECSP_0542

66. ISC [2Fe-2S] Synthesis (I2FE2SS)
   FADH2 + IscU scaffold protein + 2 Fe2+ + 2 IscS with bound sulfur -> IscU with bound [2Fe-2S] cluster + 2 IscS sulfur acceptor protein + FAD + 6 H+  (cytosol)
   Genes: ECSP_4859 and ECSP_3474 and ECSP_3473

67. ISC [2Fe-2S] Transfer (I2FE2ST)
   IscU with bound [2Fe-2S] cluster + 4 H+ -> [2Fe-2S] iron-sulfur cluster + IscU scaffold protein  (cytosol)
   Genes: ECSP_3472 and ECSP_3473

68. SUF [2Fe-2S] Synthesis (S2FE2SS)
   2 SufSE with bound sulfur + FADH2 + SufBCD scaffold complex + 2 Fe2+ + ATP + H2O -> SufBCD with bound [2Fe-2S] cluster + 7 H+ + FAD + Phosphate + ADP + 2 SufSE sulfur acceptor complex  (cytosol)
   Genes: ECSP_4859 and ECSP_2250 and ECSP_2249 and ECSP_2248 and ECSP_2246 and ECSP_2247

69. SUF [2Fe-2S] Synthesis II (S2FE2SS2)
   2 SufSE with bound sulfur + H2O + 2 Fe2+ + FADH2 + ATP + SufBCD with bound [2Fe-2S] cluster -> Phosphate + 2 SufSE sulfur acceptor complex + FAD + ADP + 7 H+ + SufBCD with two bound [2Fe-2S] clusters  (cytosol)
   Genes: ECSP_4859 and ECSP_2250 and ECSP_2249 and ECSP_2248 and ECSP_2246 and ECSP_2247

70. SUF [4Fe-4S] Reduction (S4FE4SR)
   2 H+ + SufBCD with two bound [2Fe-2S] clusters + FADH2 -> FAD + SufBCD with bound [4Fe-4S] cluster  (cytosol)
   Genes: ECSP_2250 and ECSP_2249 and ECSP_2248

71. SUF [4Fe-4S] Transfer (S4FE4ST)
   4 H+ + SufBCD with bound [4Fe-4S] cluster -> [4Fe-4S] iron-sulfur cluster + SufBCD scaffold complex  (cytosol)
   Genes: ECSP_2251 and ECSP_2250 and ECSP_2249 and ECSP_2248

72. Lipoate synthase (LIPOS)
   [4Fe-4S] iron-sulfur cluster + NAD+ + 2 S-Adenosyl-L-methionine + H+ + octanoate (protein bound) -> NADH + 2 5'-Deoxyadenosine + [2Fe-2S] iron-sulfur cluster + lipoate (protein bound) + 2 L-Methionine + 2 Fe2+  (cytosol)
   Genes: ECSP_0681

73. 5'-deoxyadenosine nuclosidase (5DOAN)
   H2O + 5'-Deoxyadenosine -> 5'-deoxyribose + Adenine  (cytosol)
   Genes: ECSP_0160

74. Sirohydrochlorin ferrochelatase (SHCHF), EC 4.99.1.4
   sirohydrochlorin + Fe2+ -> 3 H+ + Siroheme  (cytosol)
   Genes: ECSP_4326

75. SUF [2Fe-2S] regeneration (S2FE2SR)
   SufSE with bound sulfur + H2O + SufBCD scaffold complex + ATP + [2Fe-1S] desulfurated iron-sulfur cluster -> SufSE sulfur acceptor complex + ADP + SufBCD with bound [2Fe-2S] cluster + Phosphate + 5 H+  (cytosol)
   Genes: ECSP_2250 and ECSP_2249 and ECSP_2248 and ECSP_2246 and ECSP_2247

76. SUF [2Fe-2S] Transfer (S2FE2ST)
   4 H+ + SufBCD with bound [2Fe-2S] cluster -> SufBCD scaffold complex + [2Fe-2S] iron-sulfur cluster  (cytosol)
   Genes: ECSP_2251 and ECSP_2250 and ECSP_2249 and ECSP_2248

77. SUF Cysteine desulfuration (SCYSDS)
   L-Cysteine + SufSE sulfur acceptor complex -> SufSE with bound sulfur + L-Alanine  (cytosol)
   Genes: ECSP_2246 and ECSP_2247

78. MoaD sulfuration (nadh, assumed) (MOADSUx)
   IscS with bound sulfur + MoaD Protein with bound AMP + NADH -> AMP + MoaD Protein with thiocarboxylate + IscS sulfur acceptor protein + NAD+  (cytosol)
   Genes: ECSP_3474 and ECSP_0880

79. Molybdopterin synthase (MPTS)
   2 MoaD Protein with thiocarboxylate + Cu2+ + cyclic pyranopterin monophosphate -> 2 MoaD Protein with carboxylate + 5 H+ + molybdopterin  (cytosol)
   Genes: ECSP_0880 and ECSP_0881

80. Molybdopterin synthase sulfurylase (MPTSS)
   H+ + MoaD Protein with carboxylate + ATP -> MoaD Protein with bound AMP + Diphosphate  (cytosol)
   Genes: ECSP_0924

81. Molybdopterin adenylyltransferase (MPTAT), EC 2.7.7.75
   molybdopterin + ATP + H+ -> Diphosphate + adenylated molybdopterin  (cytosol)
   Genes: ECSP_0009

82. Bis-molybdenum cofactor synthase (BMOCOS)
   adenylated molybdopterin + molybdenum cofactor -> Cu2+ + bis-molybdenum cofactor + AMP  (cytosol)
   Genes: ECSP_0925

83. Bis-molybdopterin guanine dinucleotide synthase (single GDP) (BMOGDS1)
   bis-molybdenum cofactor + GTP + H+ -> Diphosphate + bis-molybdopterin mono-guanine dinucleotide  (cytosol)
   Genes: ECSP_4910 or (ECSP_4910 and ECSP_4909)

84. Bis-molybdopterin guanine dinucleotide synthase (BMOGDS2)
   bis-molybdopterin mono-guanine dinucleotide + GTP + H+ -> Diphosphate + bis-molybdopterin guanine dinucleotide  (cytosol)
   Genes: ECSP_4910 or (ECSP_4910 and ECSP_4909)

85. Tungsten bispterin cofactor synthase (BWCOS)
   tungsten binding cofactor + adenylated molybdopterin -> tungsten bispterin cofactor + Cu2+ + AMP  (cytosol)
   Genes: ECSP_0925

86. Tungsten bispterin guanine dinucleotide synthase (single GDP) (BWCOGDS1)
   tungsten bispterin cofactor + GTP + H+ -> Diphosphate + tungsten bispterin cofactor mono-guanine dinucleotide  (cytosol)
   Genes: ECSP_4910 or (ECSP_4910 and ECSP_4909)

87. Tungsten bispterin guanine dinucleotide synthase (BWCOGDS2)
   H+ + tungsten bispterin cofactor mono-guanine dinucleotide + GTP -> tungsten bispterin cofactor guanine dinucleotide + Diphosphate  (cytosol)
   Genes: ECSP_4910 or (ECSP_4910 and ECSP_4909)

88. Molybdenum cofactor synthase (MOCOS)
   2 H+ + Molybdate + adenylated molybdopterin -> Cu2+ + AMP + molybdenum cofactor + H2O  (cytosol)
   Genes: ECSP_0925

89. Molybdopterin cytidine dinucleotide synthase (MOCDS)
   molybdenum cofactor + H+ + CTP -> Diphosphate + molybdopterin cytosine dinucleotide  (cytosol)
   Genes: ECSP_3847

90. Molybdopterin guanine dinucleotide synthase (MOGDS)
   GTP + H+ + molybdenum cofactor -> Diphosphate + molybdopterin guanine dinucleotide  (cytosol)
   Genes: ECSP_4910 or (ECSP_4910 and ECSP_4909)

91. Tungsten pterin cofactor synthase (WCOS)
   adenylated molybdopterin + 2 H+ + tungstate -> H2O + tungsten binding cofactor + Cu2+ + AMP  (cytosol)
   Genes: ECSP_0925

92. Thiazole phosphate synthesis (THZPSN)
   ATP + L-Cysteine + L-Tyrosine + 1-deoxy-D-xylulose 5-phosphate -> H2O + 4-Methyl-5-(2-phosphoethyl)-thiazole + H+ + AMP + 4-Hydroxy-benzyl-alcohol + CO2 + Diphosphate + L-Alanine  (cytosol)
   Genes: ECSP_3474 and ECSP_5062 and (ECSP_5060 and ECSP_5061) and ECSP_0491 and thiS

93. Gamma-glutamylcysteine synthetase (GLUCYS), EC 6.3.2.2
   ATP + L-Glutamate + L-Cysteine -> gamma-L-Glutamyl-L-cysteine + Phosphate + ADP + H+  (cytosol)
   Genes: ECSP_3635

94. Glutathione synthetase (GTHS), EC 6.3.2.3
   Glycine + gamma-L-Glutamyl-L-cysteine + ATP -> H+ + ADP + Reduced glutathione + Phosphate  (cytosol)
   Genes: ECSP_3918

95. Formaldehyde glutathione ligase (spontaneous) (FALGTHLs), EC 4.4.1.22
   Reduced glutathione + Formaldehyde <-> hydroxymethylglutathione  (cytosol)
   Genes: none (spontaneous)

96. Formaldehyde dehydrogenase (FALDH2), EC 1.1.1, 1.1.1.284
   hydroxymethylglutathione + NAD+ <-> H+ + NADH + S-Formylglutathione  (cytosol)
   Genes: ECSP_0420

97. S-Formylglutathione hydralase (SFGTHi), EC 3.1.2.12
   S-Formylglutathione + H2O -> H+ + Formate + Reduced glutathione  (cytosol)
   Genes: ECSP_3032 or ECSP_0419

98. Glutathione oxidoreductase (GTHOr), EC 1.8.1.7
   NADPH + Oxidized glutathione + H+ <-> NADP+ + 2 Reduced glutathione  (cytosol)
   Genes: ECSP_4480

99. Glutamyl-tRNA synthetase (GLUTRS), EC 6.1.1, 6.1.1.17, 6.1.1.24
   L-Glutamate + ATP + tRNA (Glu) -> L-Glutamyl-tRNA(Glu) + Diphosphate + AMP  (cytosol)
   Genes: ECSP_3350

100. Glutamyl-tRNA reductase (GLUTRR), EC 1.2.1.70
   L-Glutamyl-tRNA(Glu) + NADPH + H+ -> NADP+ + L-Glutamate 1-semialdehyde + tRNA (Glu)  (cytosol)
   Genes: ECSP_1600

101. Glutamate-1-semialdehyde aminotransferase (G1SAT), EC 5.4.3.8
   L-Glutamate 1-semialdehyde <-> 5-Amino-4-oxopentanoate  (cytosol)
   Genes: ECSP_0155

102. Porphobilinogen synthase (PPBNGS), EC 4.2.1.24
   2 5-Amino-4-oxopentanoate -> H+ + Porphobilinogen + 2 H2O  (cytosol)
   Genes: ECSP_0432

103. Hydroxymethylbilane synthase (HMBS), EC 2.5.1.61, 4.3.1.8
   H2O + 4 Porphobilinogen -> Hydroxymethylbilane + 4 Ammonium  (cytosol)
   Genes: ECSP_4857

104. Uroporphyrinogen-III synthase (UPP3S), EC 4.2.1.75
   Hydroxymethylbilane -> H2O + Uroporphyrinogen III  (cytosol)
   Genes: ECSP_4856

105. Uroporphyrinogen methyltransferase (UPP3MT), EC 2.1.1.107
   Uroporphyrinogen III + 2 S-Adenosyl-L-methionine -> 2 S-Adenosyl-L-homocysteine + dihydrosirohydrochlorin + H+  (cytosol)
   Genes: ECSP_4855 or ECSP_4326

106. Sirohydrochlorin dehydrogenase (NAD) (SHCHD2), EC 1.3.1.76
   dihydrosirohydrochlorin + NAD+ -> sirohydrochlorin + H+ + NADH  (cytosol)
   Genes: ECSP_4326

107. Sirohydrochlorin cobaltochelatase (DSCLCOCH), EC 4.99.1.3
   Co2+ + dihydrosirohydrochlorin -> Cobalt-precorrin-2 + 2 H+  (cytosol)
   Genes: ECSP_4326

108. Uroporphyrinogen decarboxylase (uroporphyrinogen III) (UPPDC1), EC 4.1.1.37
   4 H+ + Uroporphyrinogen III -> 4 CO2 + Coproporphyrinogen III  (cytosol)
   Genes: ECSP_5067